One subsystem of heat_YPD_2 (sysyboom/iCNG99), a genome-scale metabolic model of an organism or community that the file does not name: 18 reactions.
The model file names no subsystems; reactions are grouped by the subsystem or pathway that their identifiers have in BiGG, VMH, KEGG or MetaCyc, so a group may be only a fragment of its pathway.

reaction | equation | compartment | EC | gene rule | PMID
D-Ribose 1,5-phosphomutase | Ribose 1-phosphate -> ribose-5-phosphate | cytosol | - | - | -
ATP:D-ribose-5-phosphate pyrophosphotransferase | ribose-5-phosphate + ATP -> 2 H+ + AMP + PRPP | cytosol | - | - | -
D-Ribose-5-phosphate ketol-isomerase | ribose-5-phosphate -> D-Ribulose5-phosphate | cytosol | - | - | -
D-Ribulose-5-phosphate 3-epimerase | D-Ribulose5-phosphate -> D-Xylulose5-phosphate | cytosol | - | - | -
D-Xylulose 5-phosphate D-glyceraldehyde-3-phosphate-lyase | Phosphate + D-Xylulose5-phosphate -> H2O + Glyceraldehyde3-phosphate + Acetylphosphate | cytosol | - | - | -
Sedoheptulose-7-phosphate:D-glyceraldehyde-3-phosphate | Sedoheptulose7-phosphate + Glyceraldehyde3-phosphate -> D-Xylulose5-phosphate + ribose-5-phosphate | cytosol | - | - | -
D-Fructose 6-phosphate:D-glyceraldehyde-3-phosphate glycolaldehyde transferase | Glyceraldehyde3-phosphate + 6-O-phosphonato-beta-D-fructofuranose -> D-Xylulose5-phosphate + D-Erythrose4-phosphate | cytosol | - | - | -
Sedoheptulose-7-phosphate:D-glyceraldehyde-3-phosphate | Sedoheptulose7-phosphate + Glyceraldehyde3-phosphate -> D-Erythrose4-phosphate + 6-O-phosphonato-beta-D-fructofuranose | cytosol | - | - | -
D-Glucose:(pyrroloquinone-quinone) 1-oxidoreductase | C15602 + D-Glucose -> Reduced quinone + Gluconolactone | cytosol | - | - | -
D-Glucono-1,5-lactone lactonohydrolase | H2O + Gluconolactone -> H+ + GLCN | cytosol | - | - | -
ATP:D-Gluconate 6-phosphotransferase | GLCN + ATP -> H+ + ADP + 6-Phospho-D-gluconate | cytosol | - | - | -
6-Phospho-D-gluconate:NADP+ 2-oxidoreductase (decarboxylating) | NADP + 6-Phospho-D-gluconate -> NADPH + D-Ribulose5-phosphate + CO2 | cytosol | - | - | -
D-Glucono-1,5-lactone lactonohydrolase | H2O + Gluconolactone -> H+ + GLCN | nucleus | - | - | -
beta-D-Glucose-6-phosphate:NADP+ 1-oxoreductase | NADP + beta-D-Glucose 6-phosphate -> NADPH + H+ + 6-phospho-D-glucono-1-5-lactone | cytosol | - | - | -
6-Phospho-D-glucono-1,5-lactone lactonohydrolase | H2O + 6-phospho-D-glucono-1-5-lactone -> H+ + 6-Phospho-D-gluconate | cytosol | - | - | -
ATP:D-ribose 5-phosphotransferase | D-Ribose + ATP -> H+ + ribose-5-phosphate + ADP | cytosol | - | - | -
Deoxyribokinase | Thyminose + ATP -> H+ + ADP + deoxyribose-5-phosphate | cytosol | - | - | -
6-Phospho-D-glucono-1,5-lactone lactonohydrolase | H2O + 6-phospho-D-glucono-1-5-lactone -> H+ + 6-Phospho-D-gluconate | nucleus | - | - | -

Subsystem: Pentose phosphate pathway